Arginine and proline metabolism in Corynebacterium halotolerans YIM 70093 = DSM 44683
Subsystem of Path2Models BMID000000142765, a genome-scale metabolic model of Corynebacterium halotolerans YIM 70093 = DSM 44683. It holds 31 reactions and 22 genes.
The model assigns no subsystems; reactions are grouped by the KEGG pathway of their KEGG reaction, so a group may be only a fragment of its pathway. Arrows are two-way because the pipeline did not curate directions.

1. Urea amidohydrolase (MNXR5297_i), EC 3.5.1.5
   2 H(+) + urea + H2O ⇌ CO(2) + 2 NH4(+)  (intracellular)
   Genes: A605_09715 or A605_09720 or A605_09725

2. L-Glutamate:NADP+ oxidoreductase (deaminating) (MNXR33333_i), EC 1.4.1.13, 1.4.1.2, 1.4.1.3, 1.4.1.4
   H2O + NADP(+) + L-glutamate ⇌ H(+) + NH4(+) + 2-oxoglutarate + NADPH  (intracellular)
   Genes: A605_09105 or A605_01255 or A605_01260

3. L-glutamate:NAD+ oxidoreductase (deaminating) (MNXR32818_i), EC 1.4.1.2, 1.4.1.3, 1.4.1.4
   H2O + NAD(+) + L-glutamate ⇌ H(+) + NADH(2-) + NH4(+) + 2-oxoglutarate  (intracellular)
   Genes: A605_09105 or A605_01255 or A605_01260

4. (S)-1-pyrroline-5-carboxylate:NAD+ oxidoreductase (MNXR32068_i), EC 1.5.1.-, 1.5.1.12
   2 H2O + (S)-1-pyrroline-5-carboxylate + NAD(+) ⇌ H(+) + NADH(2-) + L-glutamate  (intracellular)
   Genes: A605_12740

5. L-Glutamate:ammonia ligase (ADP-forming) (MNXR32767_i), EC 6.3.1.2
   H(+) + L-glutamine zwitterion + ADP + phosphate ⇌ NH4(+) + ATP + L-glutamate  (intracellular)
   Genes: A605_09710 or A605_09925 or A605_11450

6. L-Glutamine amidohydrolase (MNXR32746_i), EC 1.4.1.13, 1.4.7.1, 3.5.1.2, 3.5.1.38, 4.3.3.6, 6.3.5.4, 6.3.5.5
   H2O + L-glutamine zwitterion ⇌ NH4(+) + L-glutamate  (intracellular)
   Genes: A605_11450 or A605_09710 or A605_09925

7. (S)-1-pyrroline-5-carboxylate:NADP+ oxidoreductase (MNXR32829_i), EC 1.5.1.12
   2 H2O + (S)-1-pyrroline-5-carboxylate + NADP(+) ⇌ H(+) + NADPH + L-glutamate  (intracellular)
   Genes: A605_12740

8. acetyl-CoA:L-glutamate N-acetyltransferase (MNXR30582_i), EC 2.1.4.1, 2.3.1.1
   H(+) + CoA + N-acetyl-L-glutamate(2-) ⇌ acetyl-CoA(4-) + L-glutamate  (intracellular)
   Genes: A605_06850

9. N2-Acetyl-L-ornithine:L-glutamate N-acetyltransferase (MNXR33559_i), EC 2.3.1.35
   L-ornithinium(1+) + N-acetyl-L-glutamate(2-) ⇌ N(2)-acetyl-L-ornithine zwitterion + L-glutamate  (intracellular)
   Genes: A605_06850

10. N2-Acetyl-L-ornithine amidohydrolase (MNXR437_i), EC 3.5.1.14, 3.5.1.16
   H2O + N(2)-acetyl-L-ornithine zwitterion ⇌ L-ornithinium(1+) + acetate  (intracellular)
   Genes: A605_06850

11. Carbamoyl-phosphate:L-ornithine carbamoyltransferase (MNXR3940_i), EC 2.1.3.3
   H(+) + L-citrulline zwitterion + phosphate ⇌ L-ornithinium(1+) + carbamoyl phosphate(2-)  (intracellular)
   Genes: A605_06865

12. L-ornithine ammonia-lyase (cyclizing; L-proline-forming) (MNXR3985_i), EC 4.3.1.12
   L-ornithinium(1+) ⇌ L-proline + NH4(+)  (intracellular)
   Genes: A605_01120

13. 4-Guanidinobutanamide amidohydrolase (MNXR55041_i), EC 3.5.1.4
   H2O + 4-guanidiniumylbutanamide(1+) ⇌ 4-guanidinobutanoic acid zwitterion + NH4(+)  (intracellular)
   Genes: A605_13220

14. L-Proline:NAD+ 5-oxidoreductase (MNXR4062_i), EC 1.5.1.2, 1.5.99.8
   H(+) + H(+) + NADH(2-) + (S)-1-pyrroline-5-carboxylate ⇌ L-proline + NAD(+)  (intracellular)
   Genes: A605_02010 or A605_12740

15. trans-4-Hydroxy-L-proline:NAD+ 5-oxidoreductase (MNXR3011_i), EC 1.5.1.12, 1.5.1.2
   H(+) + H(+) + NADH(2-) + 1-pyrroline-3-hydroxy-5-carboxylate ⇌ NAD(+) + trans-4-hydroxy-L-proline zwitterion  (intracellular)
   Genes: A605_02010

16. trans-4-Hydroxy-L-proline:NADP+ 5-oxidoreductase (MNXR3012_i), EC 1.5.1.12, 1.5.1.2
   H(+) + H(+) + NADPH + 1-pyrroline-3-hydroxy-5-carboxylate ⇌ NADP(+) + trans-4-hydroxy-L-proline zwitterion  (intracellular)
   Genes: A605_02010

17. trans-4-Hydroxy-L-proline:(acceptor) oxidoreductase (MNXR59472_i), EC 1.5.-.-, 1.5.1.12, 1.5.99.8
   H(+) + FADH2 + 1-pyrroline-3-hydroxy-5-carboxylate ⇌ trans-4-hydroxy-L-proline zwitterion + FAD  (intracellular)
   Genes: A605_02010

18. N-acetyl-L-glutamate-5-semialdehyde:NADP+ 5-oxidoreductase (phosphrylating) (MNXR571_i), EC 1.2.1.38
   H(+) + N-acetyl-L-gamma-glutamyl phosphate(3-) + NADPH ⇌ 2-acetamido-5-oxopentanoate + NADP(+) + phosphate  (intracellular)
   Genes: A605_06845

19. L-Proline:NADP+ 5-oxidoreductase (MNXR55820_i), EC 1.5.1.2
   2 H(+) + (S)-1-pyrroline-5-carboxylate + NADPH ⇌ L-proline + NADP(+)  (intracellular)
   Genes: A605_02010 or A605_12740

20. L-1-Pyrroline-3-hydroxy-5-carboxylate:NADP+ oxidoreductase (MNXR26535_i), EC 1.5.1.12
   2 H2O + NADP(+) + 1-pyrroline-3-hydroxy-5-carboxylate ⇌ H(+) + 4-hydroxy-L-glutamate(1-) + NADPH  (intracellular)
   Genes: A605_12740

21. L-1-Pyrroline-3-hydroxy-5-carboxylate:NAD+ oxidoreductase (MNXR26532_i), EC 1.5.1.-, 1.5.1.12
   2 H2O + NAD(+) + 1-pyrroline-3-hydroxy-5-carboxylate ⇌ H(+) + NADH(2-) + 4-hydroxy-L-glutamate(1-)  (intracellular)
   Genes: A605_12740

22. L-erythro-4-Hydroxyglutamate:NAD+ oxidoreductase (MNXR54919_i), EC 1.5.1.12, 1.5.99.8
   H2O + L-4-hydroxyglutamate semialdehyde + NAD(+) ⇌ 2 H(+) + NADH(2-) + 4-hydroxy-L-glutamate(1-)  (intracellular)
   Genes: A605_12740

23. L-Glutamate 5-semialdehyde:NAD+ oxidoreductase (MNXR32297_i), EC 1.5.1.12
   H2O + L-glutamic 5-semialdehyde zwitterion + NAD(+) ⇌ 2 H(+) + NADH(2-) + L-glutamate  (intracellular)
   Genes: A605_12740

24. ATP:L-glutamate 5-phosphotransferase (MNXR32778_i), EC 2.7.2.11
   ATP + L-glutamate ⇌ L-gamma-glutamyl phosphate(2-) + ADP  (intracellular)
   Genes: A605_10935

25. L-glutamate-5-semialdehyde:NADP+ 5-oxidoreductase (phosphorylating) (MNXR2454_i), EC 1.2.1.41
   H(+) + L-gamma-glutamyl phosphate(2-) + NADPH ⇌ L-glutamic 5-semialdehyde zwitterion + NADP(+) + phosphate  (intracellular)
   Genes: A605_10920

26. L-proline:(acceptor) oxidoreductase (MNXR56693_i), EC 1.5.99.8
   H(+) + AH2 + (S)-1-pyrroline-5-carboxylate ⇌ L-proline + an oxidized electron acceptor  (intracellular)
   Genes: A605_12740 or A605_02010

27. 2-(Nomega-L-arginino)succinate arginine-lyase (fumarate-forming) (MNXR782_i), EC 4.3.2.1
   L-argininium(1+) + fumarate(2-) ⇌ (N(omega)-L-arginino)succinate(1-)  (intracellular)
   Genes: A605_06880

28. L-Citrulline:L-aspartate ligase (AMP-forming) (MNXR783_i), EC 6.3.4.5
   H(+) + diphosphate(3-) + AMP + (N(omega)-L-arginino)succinate(1-) ⇌ L-citrulline zwitterion + ATP + L-aspartate(1-)  (intracellular)
   Genes: A605_06875

29. ATP:N-acetyl-L-glutamate 5-phosphotransferase (MNXR382_i), EC 2.7.2.8
   ATP + N-acetyl-L-glutamate(2-) ⇌ N-acetyl-L-gamma-glutamyl phosphate(3-) + ADP  (intracellular)
   Genes: A605_06855

30. S-adenosylmethioninamine:spermidine 3-aminopropyltransferase (MNXR4895_i), EC 2.5.1.16, 2.5.1.22
   H(+) + 5'-S-methyl-5'-thioadenosine + spermine(4+) ⇌ spermidine(3+) + S-adenosylmethioninaminium  (intracellular)
   Genes: A605_12320

31. S-adenosylmethioninamine:putrescine 3-aminopropyltransferase (MNXR4892_i), EC 2.5.1.16
   H(+) + spermidine(3+) + 5'-S-methyl-5'-thioadenosine ⇌ putrescine + S-adenosylmethioninaminium  (intracellular)
   Genes: A605_12320